One subsystem of AGORA2 Fusobacterium necrophorum subsp funduliforme ATCC 51357, a genome-scale metabolic model of Fusobacterium necrophorum subsp funduliforme ATCC 51357, version 2.01: 148 reactions and 108 genes.

1. Demand for ATP, Cytosolic
   ATP + H2O → ADP + H+ + phosphate  (cytosol)

2. DNA replication
   → DNA replication  (cytosol)
   Genes: HMPREF1049_RS08540 and (HMPREF1049_RS05290 or HMPREF1049_RS07355) and HMPREF1049_RS06155 and unknown gene and HMPREF1049_RS03575 and HMPREF1049_RS08705 and HMPREF1049_RS06175 and (HMPREF1049_RS10105 or HMPREF1049_RS04455) and unknown gene and HMPREF1049_RS00070 and HMPREF1049_RS06385 and HMPREF1049_RS04780 and HMPREF1049_RS01740 and (HMPREF1049_RS05345 or HMPREF1049_RS09070) and unknown gene and HMPREF1049_RS06180 and HMPREF1049_RS09715 and unknown genes and HMPREF1049_RS03125 and HMPREF1049_RS08270 and (HMPREF1049_RS07550 or HMPREF1049_RS08250)

3. Protein biosynthesis
   → Protein biosynthesis  (cytosol)
   Genes: HMPREF1049_RS02795 and HMPREF1049_RS08550 and HMPREF1049_RS03925 and HMPREF1049_RS06370 and HMPREF1049_RS00100 and HMPREF1049_RS00120 and HMPREF1049_RS03330 and HMPREF1049_RS03845 and HMPREF1049_RS08090 and HMPREF1049_RS01295 and HMPREF1049_RS04320 and HMPREF1049_RS02370 and HMPREF1049_RS03920 and HMPREF1049_RS00185 and HMPREF1049_RS03905 and HMPREF1049_RS03855 and HMPREF1049_RS06190 and HMPREF1049_RS04025 and HMPREF1049_RS01105 and HMPREF1049_RS03930 and HMPREF1049_RS03865 and HMPREF1049_RS02920 and HMPREF1049_RS03890 and HMPREF1049_RS02080 and HMPREF1049_RS01235 and HMPREF1049_RS06375 and HMPREF1049_RS03945 and HMPREF1049_RS00865 and HMPREF1049_RS09875 and HMPREF1049_RS03900 and HMPREF1049_RS10005 and HMPREF1049_RS06195 and HMPREF1049_RS02045 and HMPREF1049_RS01545 and HMPREF1049_RS06365 and HMPREF1049_RS03850 and HMPREF1049_RS01245 and HMPREF1049_RS03070 and HMPREF1049_RS03935 and HMPREF1049_RS00855 and HMPREF1049_RS10145 and HMPREF1049_RS04020 and HMPREF1049_RS00115 and HMPREF1049_RS01625 and HMPREF1049_RS00085 and HMPREF1049_RS02930 and HMPREF1049_RS03595 and HMPREF1049_RS00870 and HMPREF1049_RS03870 and HMPREF1049_RS02915 and unknown gene and HMPREF1049_RS03880 and HMPREF1049_RS01095 and HMPREF1049_RS03895 and HMPREF1049_RS05805 and HMPREF1049_RS05905 and HMPREF1049_RS02075 and HMPREF1049_RS02070 and HMPREF1049_RS06530 and HMPREF1049_RS03590 and HMPREF1049_RS06535 and unknown gene and HMPREF1049_RS06010 and HMPREF1049_RS03860 and HMPREF1049_RS02185 and HMPREF1049_RS03335 and HMPREF1049_RS02940 and HMPREF1049_RS05045 and HMPREF1049_RS03885 and HMPREF1049_RS03910 and HMPREF1049_RS06145 and HMPREF1049_RS01445 and HMPREF1049_RS01280 and HMPREF1049_RS03940 and HMPREF1049_RS03875 and HMPREF1049_RS02925 and HMPREF1049_RS03915

4. RNA transcription
   → RNA transcription  (cytosol)
   Genes: HMPREF1049_RS05875 and unknown gene and HMPREF1049_RS06140 and HMPREF1049_RS04445 and unknown gene and HMPREF1049_RS03315 and (HMPREF1049_RS03130 or HMPREF1049_RS05350 or HMPREF1049_RS07885) and HMPREF1049_RS02935 and HMPREF1049_RS02085 and HMPREF1049_RS02090 and HMPREF1049_RS09925 and unknown gene and HMPREF1049_RS05365

Boundary reactions, cytosol, leaves the system: 4-Hydroxy-benzyl alcohol; 5-deoxyribose; S-Adenosyl-4-methylthio-2-oxobutanoate; Sodium; Biotin; 5-Deoxyadenosine; [ThiS protein].

Boundary reactions, cytosol, both ways: 4,5-dihydroxy-2,3-pentanedione; Produced biomass; Sulfur; Thiocarboxy-[ThiS protein].

Boundary reactions, extracellular space, both ways: 1,5-Diaminopentane; meso-2,6-Diaminoheptanedioate; 3-methyl-2-oxopentanoate; 7-Aminoclonazepam; Acetate; Acetoacetate; N-acetyl-D-glucosamine; Adenosylcobalamin; D-alanine; L-alanine; L-alanyl-L-aspartate; L-alanyl-L-glutamine; L-alanyl-L-glutamate; L-alanylglycine; L-alanyl-L-histidine; L-alanyl-L-leucine; L-alanyl-L-threonine; 7-Amino Nitrozepam; Arbutin; L-arginine; Arsenobetaine; L-asparagine; arsenite; arsenate; (R)-3-hydroxybutyrate; butanol; Butyrate; calcium(2+); Cob(I)alamin; Cob(II)alamin; Cadmium; L-cysteinylglycine; Chloramphenicol; Citrate; Chloride; Carbon dioxide; Co2+; chromate; crotonobetaine; Cu2+; Clonazepam; Gemcitabine; 2,2-Difluorodeoxyuridine; 2-deoxy-D-ribose; Fe2+; Fe3+; Folate; Formate; D-Fructose; D-Galactose; galactitol; D-Glucosamine; gamma-butyrobetaine; D-glucose; L-glutamine; L-glutamate; Glutarate; Glycine; Glycyl-L-asparagine; Glycyl-L-aspartate; glycine betaine; Glycerol; Gly-Cys; Glycyl-L-glutamine; Glycyl-L-glutamate; Glycylleucine; Glycyl-L-methionine; Glycylphenylalanine; Glycylproline; Glycyl-L-tyrosine; proton; Water; Hydrogen sulfide; Hg2+; L-histidine; Hypoxanthine; L-isoleucine; Indole; potassium; D-lactate; L-lactate; L-leucine; L-lysine; Maltose; D-Mannose; methanol; D-Methionine; L-methionine; L-methionyl-L-alanine; L-methionine-R-sulfoxide; L-Methionine Sulfoxide; magnesium; Mn2+; D-Mannitol; Menaquinone 7; Sodium; Nicotinate; Nitrosochloramphenicol; Ammonium; Nitrazepam, Benzalin, Neozepam; O2; octadecanoate (n-C18:0); Ornithine; Lead; p-Cresol; L-phenylalanine; Protoheme; hydrogenphosphate; Pimelate; (R)-Pantothenate; Propionate; L-proline; Putrescine; Pyruvate; D-ribose; Riboflavin; Salicin; D-glucitol; L-serine; Siroheme; sulfate; Spermidine; Succinate; Sucrose; Thiamin; L-threonine; Trehalose; L-tryptophan; tetradecanoate (n-C14:0); L-tyrosine; uracil; L-valine; Zinc.

Genes: HMPREF1049_RS08540, HMPREF1049_RS05290, HMPREF1049_RS07355, HMPREF1049_RS06155, HMPREF1049_RS03575, HMPREF1049_RS08705, HMPREF1049_RS06175, HMPREF1049_RS10105, HMPREF1049_RS04455, HMPREF1049_RS00070, HMPREF1049_RS06385, HMPREF1049_RS04780, HMPREF1049_RS01740, HMPREF1049_RS05345, HMPREF1049_RS09070, HMPREF1049_RS06180, HMPREF1049_RS09715, HMPREF1049_RS03125, HMPREF1049_RS08270, HMPREF1049_RS07550, HMPREF1049_RS08250, HMPREF1049_RS02795, HMPREF1049_RS08550, HMPREF1049_RS03925, HMPREF1049_RS06370, HMPREF1049_RS00100, HMPREF1049_RS00120, HMPREF1049_RS03330, HMPREF1049_RS03845, HMPREF1049_RS08090, HMPREF1049_RS01295, HMPREF1049_RS04320, HMPREF1049_RS02370, HMPREF1049_RS03920, HMPREF1049_RS00185, HMPREF1049_RS03905, HMPREF1049_RS03855, HMPREF1049_RS06190, HMPREF1049_RS04025, HMPREF1049_RS01105, HMPREF1049_RS03930, HMPREF1049_RS03865, HMPREF1049_RS02920, HMPREF1049_RS03890, HMPREF1049_RS02080, HMPREF1049_RS01235, HMPREF1049_RS06375, HMPREF1049_RS03945, HMPREF1049_RS00865, HMPREF1049_RS09875, HMPREF1049_RS03900, HMPREF1049_RS10005, HMPREF1049_RS06195, HMPREF1049_RS02045, HMPREF1049_RS01545, HMPREF1049_RS06365, HMPREF1049_RS03850, HMPREF1049_RS01245, HMPREF1049_RS03070, HMPREF1049_RS03935, HMPREF1049_RS00855, HMPREF1049_RS10145, HMPREF1049_RS04020, HMPREF1049_RS00115, HMPREF1049_RS01625, HMPREF1049_RS00085, HMPREF1049_RS02930, HMPREF1049_RS03595, HMPREF1049_RS00870, HMPREF1049_RS03870, HMPREF1049_RS02915, HMPREF1049_RS03880, HMPREF1049_RS01095, HMPREF1049_RS03895, HMPREF1049_RS05805, HMPREF1049_RS05905, HMPREF1049_RS02075, HMPREF1049_RS02070, HMPREF1049_RS06530, HMPREF1049_RS03590, HMPREF1049_RS06535, HMPREF1049_RS06010, HMPREF1049_RS03860, HMPREF1049_RS02185, HMPREF1049_RS03335, HMPREF1049_RS02940, HMPREF1049_RS05045, HMPREF1049_RS03885, HMPREF1049_RS03910, HMPREF1049_RS06145, HMPREF1049_RS01445, HMPREF1049_RS01280, HMPREF1049_RS03940, HMPREF1049_RS03875, HMPREF1049_RS02925, HMPREF1049_RS03915, HMPREF1049_RS05875, HMPREF1049_RS06140, HMPREF1049_RS04445, HMPREF1049_RS03315, HMPREF1049_RS03130, HMPREF1049_RS05350, HMPREF1049_RS07885, HMPREF1049_RS02935, HMPREF1049_RS02085, HMPREF1049_RS02090, HMPREF1049_RS09925, HMPREF1049_RS05365

Subsystem: Exchange/demand reaction